AGORA2 Enterococcus faecium E0120: Cholesterol metabolism
Organism: Enterococcus faecium E0120
4 reactions and 4 genes.

1. Dimethylallyltranstransferase (DMATT), EC 2.5.1.1
   Dimethylallyl diphosphate + Isopentenyl diphosphate → Geranyl diphosphate + Diphosphate  (cytosol)
   Genes: OGA_RS17335 and unknown genes

2. Geranyltranstransferase (GRTT), EC 2.5.1.10
   Geranyl diphosphate + Isopentenyl diphosphate → Farnesyl diphosphate + Diphosphate  (cytosol)
   Genes: unknown genes and OGA_RS17335

3. Farnesyltranstransferase (FRTT), EC 2.5.1.29
   Farnesyl diphosphate + Isopentenyl diphosphate → 2-trans,6-trans,10-trans-geranylgeranyl diphosphate(3-) + Diphosphate  (cytosol)
   Genes: OGA_RS18140 or OGA_RS18135

4. Farnesyltranstransferase (Trans, Trans, Cis-Geranylgeranyl Diphosphate-Generating) (FT), EC 2.5.1.-
   Farnesyl diphosphate + Isopentenyl diphosphate → Diphosphate + trans,trans,cis-Geranylgeranyl diphosphate  (cytosol)
   Genes: OGA_RS10160

Genes: OGA_RS17335, OGA_RS18140, OGA_RS18135, OGA_RS10160